One subsystem of Generated from BioCyc Pathway/Genome Database (eriwitt/HelpColForPTools), a genome-scale metabolic model of an organism or community that the file does not name: 4 reactions and 6 genes.

reaction | equation | compartment | EC | gene rule | PMID
RXN-16629 | an oleoyl-[acp] + a malonyl-[acp] + H+ → an (11Z)-3-oxo-icos-11-enoyl-[acp] + a soluble [acyl-carrier protein] + CO2 | CCO-CYTOSOL | 2.3.1.41, 2.3.1.179 | (Swol_1848) or (Swol_1853) | -
RXN-16630 | an (11Z)-3-oxo-icos-11-enoyl-[acp] + NADPH + H+ → a (3R,11Z)-3-hydroxy-icos-11-enoyl-[acp] + NADP+ | CCO-CYTOSOL | 1.1.1.100 | (Swol_1850) or (Swol_1910) | -
RXN-16631 | a (3R,11Z)-3-hydroxy-icos-11-enoyl-[acp] → an (2E,11Z)-icosa-2,11-dienoyl-[acp] + H2O | CCO-CYTOSOL | 4.2.1.59 | Swol_1847 | -
RXN-16632 | an (2E,11Z)-icosa-2,11-dienoyl-[acp] + NADH + H+ → a gondoyl-[acp] + NAD+ | CCO-CYTOSOL | 1.3.1.9 | Swol_1852 | -

Subsystem: gondoate biosynthesis (anaerobic)